One subsystem of Lactobacillus plantarum JDM1 (Tjmoutinho/Lactobacillus), a genome-scale metabolic model of Lactiplantibacillus plantarum JDM1: 3 reactions and 5 genes.
The model file names no subsystems; reactions are grouped by the subsystem or pathway that their identifiers have in BiGG, VMH, KEGG or MetaCyc, so a group may be only a fragment of its pathway.

reaction | equation | compartment | EC | gene rule | PMID
ATP:D-fructose-6-phosphate 1-phosphotransferase | ATP + D-fructose-6-phosphate ⇌ ADP + H+ + D-fructose-1,6-bisphosphate | cytosol | 2.7.1.11 | 644042_._3_._peg_._1601 or (644042_._3_._peg_._1122 or 644042_._3_._peg_._835) | -
D-Fructose-1,6-bisphosphate 1-phosphohydrolase | H2O + D-fructose-1,6-bisphosphate → Phosphate + D-fructose-6-phosphate | cytosol | 3.1.3.11 | 644042_._3_._peg_._2079 | -
D-fructose-1,6-bisphosphate D-glyceraldehyde-3-phosphate-lyase (glycerone-phosphate-forming) | D-fructose-1,6-bisphosphate ⇌ Glycerone-phosphate + Glyceraldehyde3-phosphate | cytosol | 4.1.2.13 | 644042_._3_._peg_._289 | -

Subsystem: Methane metabolism